Organism: Escherichia coli O157:H7 str. TW14359
Category: Metabolite Pathway / Metabolic

## Summary
Phospholipids are membrane components in E. coli. The major phospholipids of E. coli are phosphatidylethanolamine, phosphatidylglycerol, and cardiolipin. All phospholipids contain sn-glycerol-3-phosphate esterified with fatty acids at the sn-1 and sn-2 positions. The reaction starts from a glycerone phosphate (dihydroxyacetone phosphate) produced in glycolysis. The glycerone phosphate is transformed into an sn-glycerol 3-phosphate (glycerol 3 phosphate) by NADPH-driven glycerol-3-phosphate dehydrogenase. sn-Glycerol 3-phosphate is transformed to a 1-acyl-sn-glycerol 3-phosphate (lysophosphatidic acid). This can be achieved by an sn-glycerol-3-phosphate acyltransferase that interacts either with a long-chain acyl-CoA or with an acyl-[acp]. The 1-acyl-sn-glycerol 3-phosphate is transformed into a 1,2-diacyl-sn-glycerol 3-phosphate (phosphatidic acid) through a 1-acylglycerol-3-phosphate O-acyltransferase. This compound is then converted into a CPD-diacylglycerol through a CTP phosphatidate cytididyltransferase. CPD-diacylglycerol can be transformed either into an L-1-phosphatidylserine or an L-1-phosphatidylglycerol-phosphate through a phosphatidylserine synthase or a phosphatidylglycerophosphate synthase, respectively. The L-1-phosphatidylserine transforms into L-1-phosphatidylethanolamine through a phosphatidylserine decarboxylase. On the other hand, L-1-phosphatidylglycerol-phosphate gets transformed into an L-1-phosphatidyl-glycerol through a phosphatidylglycerophosphatase. These 2 products combine to produce a cardiolipin and an ethanolamine. The L-1 phosphatidyl-glycerol can also interact with cardiolipin synthase resulting in a glycerol and a cardiolipin.

## References
PMID 8041620, PMID 9278503, PMID 16738553, PMID 10074094, PMID 6251087, PMID 6997313, PMID 1557036, PMID 2995358, PMID 2002065, PMID 9205837, PMID 3042771, PMID 7610040, PMID 3003065, PMID 8195097, PMID 9097040, PMID 2846511, PMID 8940025

Pathway: Phospholipid Biosynthesis CL(14:0/16:0/14:0/19:0cycw7) (SMP0603370)